Lysine degradation in Shewanella baltica
Subsystem of Shewanella_baltica_S30_bc25_testmultiplegenomes (TheMEMOLab/SalmonMicrobialGenomeAtlas_SMGA), a genome-scale metabolic model of Shewanella baltica. It holds 4 reactions and 3 genes.
The model file names no subsystems; reactions are grouped by the subsystem or pathway that their identifiers have in BiGG, VMH, KEGG or MetaCyc, so a group may be only a fragment of its pathway.

1. L lysine NADPH oxygen oxidoreductase 6 hydroxylating (R_rxn00311), EC 1.14.13.59
   O2 + Nicotinamide adenine dinucleotide phosphate - reduced + L-Lysine -> H2O + Nicotinamide adenine dinucleotide phosphate + N6-Hydroxy-L-lysine  (cytosol)
   Genes: Shewanella_baltica_S30_bc25__testmultiplegenomes.RAST.CDS.1648

2. Acetyl CoA N6 hydroxy L lysine 6 acetyltransferase (R_rxn02266), EC 2.3.1.102
   Acetyl-CoA + N6-Hydroxy-L-lysine -> Coenzyme A + N6-Acetyl-N6-hydroxylysine  (cytosol)
   Genes: Shewanella_baltica_S30_bc25__testmultiplegenomes.RAST.CDS.1647

3. Butanoyl CoA acceptor 2 3 oxidoreductase (R_rxn00868), EC 1.3.1.44, 1.3.8.1
   H+ + Nicotinamide adenine dinucleotide - reduced + Crotonoyl-CoA -> Nicotinamide adenine dinucleotide + Butanoyl-CoA  (cytosol)
   Genes: Shewanella_baltica_S30_bc25__testmultiplegenomes.RAST.CDS.2905

4. R04175 (R_rxn02916)
   6-Amino-2-oxohexanoate -> H2O + H+ + Delta1-Piperideine-2-carboxylate  (cytosol)
   Genes: unknown gene